Cardiolipin Biosynthesis CL(18:0/20:4(5Z,8Z,11Z,14Z)/20:4(5Z,8Z,11Z,14Z)/16:1(9Z)) (SMP0093733, PW094754)

Organism: Rattus norvegicus
Category: Metabolic

Steps:
1. NADH + Dihydroxyacetone phosphate + Hydrogen Ion => NAD + Glycerol 3-phosphate; catalysed by Glycerol-3-phosphate dehydrogenase [NAD(+)], cytoplasmic (Gpd1l)
2. Stearoyl-CoA + Glycerol 3-phosphate => Coenzyme A + LPA(18:0/0:0); catalysed by Glycerol-3-phosphate acyltransferase 2, mitochondrial (Gpat2)
3. LPA(18:0/0:0) + Arachidonyl-CoA => Coenzyme A + PA(18:0/20:4(5Z,8Z,11Z,14Z)); catalysed by 1-acylglycerol-3-phosphate O-acyltransferase 1
4. Transport: PA(18:0/20:4(5Z,8Z,11Z,14Z)) [Mitochondrial Outer Membrane] => PA(18:0/20:4(5Z,8Z,11Z,14Z)) [Mitochondrial Inner Membrane]
5. Cytidine triphosphate + PA(18:0/20:4(5Z,8Z,11Z,14Z)) => CDP-DG(18:0/20:4(5Z,8Z,11Z,14Z)) + Pyrophosphate; catalysed by Phosphatidate cytidylyltransferase (Cds2); EC 2.7.7.41
6. CDP-DG(18:0/20:4(5Z,8Z,11Z,14Z)) + Glycerol 3-phosphate => PGP(18:0/20:4(5Z,8Z,11Z,14Z)) + Cytidine monophosphate; catalysed by CDP-diacylglycerol--glycerol-3-phosphate 3-phosphatidyltransferase (Pgs1); EC 2.7.8.5
7. PGP(18:0/20:4(5Z,8Z,11Z,14Z)) + Water => PG(18:0/20:4(5Z,8Z,11Z,14Z)) + Phosphate; catalysed by Phosphatidylglycerophosphatase and protein-tyrosine phosphatase 1 (Ptpmt1)
8. PG(18:0/20:4(5Z,8Z,11Z,14Z)) + CDP-DG(20:4(5Z,8Z,11Z,14Z)/16:1(9Z)) => Cytidine monophosphate + CL(18:0/20:4(5Z,8Z,11Z,14Z)/20:4(5Z,8Z,11Z,14Z)/16:1(9Z)); catalysed by Cardiolipin synthase (CMP-forming) (Crls1)

Linked pathways:
Glycolysis via Dihydroxyacetone phosphate

Proteins:
Phosphatidate cytidylyltransferase (Cds2, G3V8W2); Phosphatidylglycerophosphatase and protein-tyrosine phosphatase 1 (Ptpmt1, G3V7B6); CDP-diacylglycerol--glycerol-3-phosphate 3-phosphatidyltransferase (Pgs1, D4A5W8); Cardiolipin synthase (CMP-forming) (Crls1, Q5U2V5); Glycerol-3-phosphate dehydrogenase [NAD(+)] (Gpd1l, D3ZAP9); Glycerol-3-phosphate acyltransferase 2, mitochondrial (Gpat2, D3ZI76); 1-acylglycerol-3-phosphate O-acyltransferase 1

Metabolites:
Arachidonyl-CoA; CDP-DG(18:0/20:4(5Z,8Z,11Z,14Z)); CDP-DG(20:4(5Z,8Z,11Z,14Z)/16:1(9Z)); CL(18:0/20:4(5Z,8Z,11Z,14Z)/20:4(5Z,8Z,11Z,14Z)/16:1(9Z)); Coenzyme A; Cytidine monophosphate; Cytidine triphosphate; Dihydroxyacetone phosphate; Glycerol 3-phosphate; Hydrogen Ion; LPA(18:0/0:0); NAD; NADH; PA(18:0/20:4(5Z,8Z,11Z,14Z)); PG(18:0/20:4(5Z,8Z,11Z,14Z)); PGP(18:0/20:4(5Z,8Z,11Z,14Z)); Phosphate; Pyrophosphate; Stearoyl-CoA; Water

Summary:
Cardiolipin (CL) is an important component of the inner mitochondrial membrane where it constitutes about 20% of the total lipid composition. It is essential for the optimal function of numerous enzymes that are involved in mitochondrial energy metabolism (Wikipedia). Cardiolipin biosynthesis occurs mainly in the mitochondria, but there also exists an alternative synthesis route for CDP-diacylglycerol that takes place in the endoplasmic reticulum. This second route may supplement this pathway. All membrane-localized enzymes are coloured dark green in the image. First, dihydroxyacetone phosphate (or glycerone phosphate) from glycolysis is used by the cytosolic enzyme glycerol-3-phosphate dehydrogenase [NAD(+)] to synthesize sn-glycerol 3-phosphate. Second, the mitochondrial outer membrane enzyme glycerol-3-phosphate acyltransferase esterifies an acyl-group to the sn-1 position of sn-glycerol 3-phosphate to form 1-acyl-sn-glycerol 3-phosphate (lysophosphatidic acid or LPA). Third, the enzyme 1-acyl-sn-glycerol-3-phosphate acyltransferase converts LPA into phosphatidic acid (PA or 1,2-diacyl-sn-glycerol 3-phosphate) by esterifying an acyl-group to the sn-2 position of the glycerol backbone. PA is then transferred to the inner mitochondrial membrane to continue cardiolipin synthesis. Fourth, magnesium-dependent phosphatidate cytidylyltransferase catalyzes the conversion of PA into CDP-diacylglycerol. Fifth, CDP-diacylglycerol--glycerol-3-phosphate 3-phosphatidyltransferase synthesizes phosphatidylglycerophosphate (PGP). Sixth, phosphatidylglycerophosphatase and protein-tyrosine phosphatase dephosphorylates PGP to form phosphatidylglycerol (PG). Last, cardiolipin synthase catalyzes the synthesis of cardiolipin by transferring a phosphatidyl group from a second CDP-diacylglycerol to PG. It requires a divalent metal cation cofactor.